One subsystem of P. pastoris model iMT1026 v3 (ymorningrock/ferulic-acid-tolerance), a genome-scale metabolic model of Komagataella phaffii GS115: 53 reactions and 37 genes.

1. episterol ester hydrolase, yeast-specific (extracellular)
   H2O + episterol ester, yeast-specific -> H+ + Average fatty acid + episterol  (extracellular space)
   Genes: PAS_chr2-1_0409

2. ergosterol ester hydrolase, yeast-specific (extracellular)
   H2O + ergosterol ester, yeast-specific -> H+ + Average fatty acid + Ergosterol  (extracellular space)
   Genes: PAS_chr2-1_0409

3. fecosterol ester hydrolase, yeast-specific (extracellular
   H2O + fecosterol ester, yeast-specific -> H+ + Average fatty acid + fecosterol  (extracellular space)
   Genes: PAS_chr2-1_0409

4. lanosterol ester hydrolase, yeast-specific (extracellular)
   H2O + lanosterol ester, yeast-specific -> H+ + Average fatty acid + Lanosterol  (extracellular space)
   Genes: PAS_chr2-1_0409

5. zymosterol ester hydrolase, yeast-specific (extracellular)
   H2O + zymosterol ester, yeast-specific -> H+ + Average fatty acid + zymosterol  (extracellular space)
   Genes: PAS_chr2-1_0409

6. Hydroxymethylglutaryl CoA synthase, mitochondrial, EC 4.1.3.5
   H+ + CoA + Hydroxymethylglutaryl-CoA <-> H2O + Acetyl-CoA + Acetoacetyl-CoA  (mitochondria)
   Genes: PAS_chr2-1_0191

7. mevalonate kinase (ctp), EC 2.7.1.36
   CTP + (R)-Mevalonate -> H+ + CDP + (R)-5-Phosphomevalonate  (cytosol)
   Genes: PAS_chr1-3_0187

8. phosphomevalonate kinase, EC 2.7.4.2
   ATP + (R)-5-Phosphomevalonate -> ADP + (R)-5-Diphosphomevalonate  (cytosol)
   Genes: PAS_chr2-2_0318

9. diphosphomevalonate decarboxylase, EC 4.1.1.33
   ATP + (R)-5-Diphosphomevalonate -> Phosphate + CO2 + ADP + Isopentenyl diphosphate  (cytosol)
   Genes: PAS_chr1-4_0003

10. Farnesyl diphosphate:Isopentenyl diphosphate farnesyl cistransferase, EC 2.5.1.31, 2.5.1.-
   13 Isopentenyl diphosphate + Farnesyl diphosphate -> 13 Diphosphate + Dehydrodolichol diphosphate  (cytosol)
   Genes: PAS_chr4_0818 or PAS_chr1-1_0424

11. Dehydrodolichol-PP phosphatase
   H2O + Dehydrodolichol diphosphate -> Diphosphate + Dehydrodolichol  (cytosol)
   Genes: PAS_chr3_0198 or PAS_chr1-1_0498

12. Dehydrodolichol saturase
   H+ + NADPH + Dehydrodolichol <-> NADP + Dolichol  (cytosol)
   Genes: PAS_chr1-4_0673

13. Coq1, EC 2.5.1.82
   2 Isopentenyl diphosphate + Geranylgeranyl diphosphate -> 2 Diphosphate + all-trans-Hexaprenyl diphosphate  (cytosol)
   Genes: PAS_chr3_0291 or PAS_chr4_0819

14. dimethylallyltranstransferase, EC 2.5.1.1
   Isopentenyl diphosphate + Dimethylallyl diphosphate -> Diphosphate + Geranyl diphosphate  (cytosol)
   Genes: PAS_chr1-4_0314 or PAS_chr3_1007

15. geranyltranstransferase, EC 2.5.1.10
   Isopentenyl diphosphate + Geranyl diphosphate -> Diphosphate + Farnesyl diphosphate  (cytosol)
   Genes: PAS_chr1-4_0314 or PAS_chr3_1007

16. farnesyltranstransferase, EC 2.5.1.29
   Isopentenyl diphosphate + Farnesyl diphosphate -> Diphosphate + Geranylgeranyl diphosphate  (cytosol)
   Genes: PAS_chr3_1007

17. Squalene synthase, EC 2.5.1.21
   H+ + NADPH + 2 Farnesyl diphosphate -> 2 Diphosphate + NADP + Squalene  (cytosol)
   Genes: PAS_chr3_0317

18. isopentenyl-diphosphate D-isomerase, EC 5.3.3.2
   Isopentenyl diphosphate <-> Dimethylallyl diphosphate  (cytosol)
   Genes: PAS_chr1-4_0429

19. mevalonate kinase (gtp), EC 2.7.1.36
   GTP + (R)-Mevalonate -> H+ + GDP + (R)-5-Phosphomevalonate  (cytosol)
   Genes: PAS_chr1-3_0187

20. mevalonate kinase (utp), EC 2.7.1.36
   UTP + (R)-Mevalonate -> H+ + UDP + (R)-5-Phosphomevalonate  (cytosol)
   Genes: PAS_chr1-3_0187

21. C-s24 sterol reductase, endoplamic reticular, EC 1.3.1.71
   H+ + NADPH + Ergosta-5,7,22,24,(28)-tetraen-3beta-ol -> NADP + Ergosterol  (endoplasmic Reticulum)
   Genes: PAS_chr4_0063 or PAS_chr4_0737

22. Hydroxymethylglutaryl CoA reductase, EC 1.1.1.34
   2 NADP + CoA + (R)-Mevalonate <-> 2 H+ + 2 NADPH + Hydroxymethylglutaryl-CoA  (cytosol)
   Genes: PAS_chr2-2_0230

23. Hydroxymethylglutaryl CoA synthase, EC 2.3.3.10
   H+ + CoA + Hydroxymethylglutaryl-CoA <-> H2O + Acetyl-CoA + Acetoacetyl-CoA  (cytosol)
   Genes: PAS_chr2-1_0191

24. lanosterol synthase, EC 5.4.99.7
   (S)-2,3-Epoxysqualene -> Lanosterol  (cytosol)
   Genes: PAS_chr2-1_0391

25. cytochrome P450 lanosterol 14-alpha-demethylase (NAD)
   2 H+ + 3 Oxygen + 3 NADH + Lanosterol -> 4 H2O + 3 NAD+ + Formate + 4,4-dimethylcholesta-8,14,24-trienol  (cytosol)
   Genes: PAS_chr3_0957 or PAS_chr4_0953 or PAS_chr4_0737 or PAS_chr4_0149

26. C-14 sterol reductase, EC 1.3.1.70
   H+ + NADPH + 4,4-dimethylcholesta-8,14,24-trienol -> NADP + 4,4-dimethylzymosterol  (cytosol)
   Genes: PAS_chr1-1_0411 or PAS_chr4_0063

27. C-4 sterol methyl oxidase (4,4-dimethylzymosterol), EC 1.14.13.72
   2 H+ + 3 Oxygen + 3 NADPH + 4,4-dimethylzymosterol -> 4 H2O + 3 NADP + 4alpha-Methylzymosterol-4-carboxylate  (cytosol)
   Genes: PAS_chr3_0053

28. C-3 sterol dehydrogenase (4-methylzymosterol), EC 1.1.1.170
   NAD+ + 4alpha-Methylzymosterol-4-carboxylate -> CO2 + NADH + 4-Methylzymosterol intermediate 2  (cytosol)
   Genes: PAS_chr1-4_0604

29. C-3 sterol keto reductase (4-methylzymosterol), EC 1.1.1.270
   H+ + NADPH + 4-Methylzymosterol intermediate 2 -> NADP + 4-methylzymosterol  (cytosol)
   Genes: PAS_chr2-1_0628

30. C-4 sterol methyl oxidase (4-methylzymosterol)
   2 H+ + 3 Oxygen + 3 NADPH + 4-methylzymosterol -> 4 H2O + 3 NADP + zymosterol intermediate 1 (4alpha-carboxy-5alpha-cholesta-8,24-dien-3beta-ol)  (cytosol)

31. C-3 sterol dehydrogenase (zymosterol), EC 5.3.3.1
   NAD+ + zymosterol intermediate 1 (4alpha-carboxy-5alpha-cholesta-8,24-dien-3beta-ol) -> CO2 + NADH + zymosterol intermediate 2  (cytosol)

32. C-3 sterol keto reductase (zymosterol)
   H+ + NADPH + zymosterol intermediate 2 -> NADP + zymosterol  (cytosol)

33. S-adenosyl-methionine delta-24-sterol-c-methyltransferase, EC 2.1.1.41
   S-Adenosyl-L-methionine + zymosterol -> H+ + S-Adenosyl-L-homocysteine + fecosterol  (cytosol)
   Genes: PAS_chr3_0371

34. C-8 sterol isomerase
   fecosterol -> episterol  (cytosol)
   Genes: PAS_chr4_0198

35. C-5 sterol desaturase, EC 1.3.3.-
   H+ + Oxygen + NADPH + episterol -> 2 H2O + NADP + ergosta-5,7,24(28)-trienol  (cytosol)
   Genes: PAS_chr1-4_0367

36. C-22 sterol desaturase (NAD)
   H+ + Oxygen + NADH + ergosta-5,7,24(28)-trienol -> 2 H2O + NAD+ + Ergosta-5,7,22,24,(28)-tetraen-3beta-ol  (cytosol)
   Genes: PAS_chr4_0953 or PAS_chr3_0507 or PAS_chr4_0737 or PAS_chr4_0149

37. C-22 sterol desaturase (NADP), EC 1.14.14.-
   H+ + Oxygen + NADPH + ergosta-5,7,24(28)-trienol -> 2 H2O + NADP + Ergosta-5,7,22,24,(28)-tetraen-3beta-ol  (cytosol)
   Genes: PAS_chr4_0806 or PAS_chr3_0507

38. Acyl-CoA:episterol acyltransferase, yeast-specific, EC 2.3.1.26
   Average acyl-CoA + episterol -> CoA + episterol ester, yeast-specific  (cytosol)
   Genes: PAS_chr3_0467

39. episterol ester hydrolase, yeast-specific, EC 3.1.1.13
   H2O + episterol ester, yeast-specific -> H+ + Average fatty acid + episterol  (cytosol)
   Genes: PAS_chr3_0252 or PAS_chr2-1_0409

40. Acyl-CoA:fecosterol acyltransferase, yeast-specific, EC 2.3.1.26
   Average acyl-CoA + fecosterol -> CoA + fecosterol ester, yeast-specific  (cytosol)
   Genes: PAS_chr3_0467

41. fecosterol ester hydrolase, yeast-specific, EC 3.1.1.13
   H2O + fecosterol ester, yeast-specific -> H+ + Average fatty acid + fecosterol  (cytosol)
   Genes: PAS_chr3_0252 or PAS_chr2-1_0409

42. Acyl-CoA:zymosterol acyltransferase, yeast-specific, EC 2.3.1.26
   Average acyl-CoA + zymosterol -> CoA + zymosterol ester, yeast-specific  (cytosol)
   Genes: PAS_chr3_0467

43. zymosterol ester hydrolase, yeast-specific, EC 3.1.1.13
   H2O + zymosterol ester, yeast-specific -> H+ + Average fatty acid + zymosterol  (cytosol)
   Genes: PAS_chr3_0252 or PAS_chr2-1_0409

44. lanosterol delta24-reductase, EC 1.3.1.72
   H+ + NADPH + Lanosterol <-> NADP + 24,25-Dihydrolanosterol  (cytosol)

45. cytochrome P450 lanosterol 14-alpha-demethylase (NADP), EC 1.14.13.70
   2 H+ + 3 Oxygen + 3 NADPH + Lanosterol -> 4 H2O + 3 NADP + Formate + 4,4-dimethylcholesta-8,14,24-trienol  (cytosol)
   Genes: PAS_chr3_0957 or PAS_chr1-3_0212 or PAS_chr4_0806

46. Acyl-CoA:lanosterol acyltransferase, yeast-specific, EC 2.3.1.26
   Average acyl-CoA + Lanosterol -> CoA + lanosterol ester, yeast-specific  (cytosol)
   Genes: PAS_chr3_0467

47. lanosterol ester hydrolase, yeast-specific, EC 3.1.1.13
   H2O + lanosterol ester, yeast-specific -> H+ + Average fatty acid + Lanosterol  (cytosol)
   Genes: PAS_chr3_0252 or PAS_chr2-1_0409

48. mevalonate kinase (atp), EC 2.7.1.36
   ATP + (R)-Mevalonate -> H+ + ADP + (R)-5-Phosphomevalonate  (cytosol)
   Genes: PAS_chr1-3_0187

49. Squalene epoxidase, endoplasmic reticular (NAD), EC 1.14.99.7
   H+ + Oxygen + Squalene + NADH -> H2O + (S)-2,3-Epoxysqualene + NAD+  (endoplasmic Reticulum)
   Genes: PAS_chr3_0124 or PAS_chr4_0953 or PAS_chr4_0737 or PAS_chr4_0149

50. Squalene epoxidase, endoplasmic reticular (NADP), EC 1.14.99.7
   H+ + Oxygen + Squalene + NADPH -> H2O + (S)-2,3-Epoxysqualene + NADP  (endoplasmic Reticulum)
   Genes: PAS_chr4_0806 or PAS_chr3_0124

51. Acyl-CoA:ergosterol acyltransferase, yeast-specific, EC 2.3.1.26
   Average acyl-CoA + Ergosterol -> CoA + ergosterol ester, yeast-specific  (cytosol)
   Genes: PAS_chr3_0467

52. ergosterol ester hydrolase, yeast-specific, EC 3.1.1.13
   H2O + ergosterol ester, yeast-specific -> H+ + Average fatty acid + Ergosterol  (cytosol)
   Genes: PAS_chr3_0252 or PAS_chr2-1_0409

53. UDP-glucose:ergosterol glucosyltransferase, EC 2.4.1.173
   UDP-glucose + Ergosterol -> H+ + UDP + ergosterol 3-beta-D-glucoside  (cytosol)
   Genes: PAS_chr4_0167

Genes: PAS_chr3_0198, PAS_chr1-1_0498, PAS_chr1-4_0673, PAS_chr2-1_0409, PAS_chr2-1_0191, PAS_chr1-3_0187, PAS_chr4_0953, PAS_chr3_0507, PAS_chr4_0737, PAS_chr4_0149, PAS_chr3_0957, PAS_chr4_0818, PAS_chr1-1_0424, PAS_chr3_0291, PAS_chr4_0819, PAS_chr1-1_0411, PAS_chr4_0063, PAS_chr4_0806, PAS_chr1-4_0604, PAS_chr2-1_0628, PAS_chr3_0053, PAS_chr1-4_0367, PAS_chr4_0198, PAS_chr1-4_0314, PAS_chr3_1007, PAS_chr1-4_0003, PAS_chr2-2_0230, PAS_chr1-4_0429, PAS_chr1-3_0212, PAS_chr2-1_0391, PAS_chr2-2_0318, PAS_chr3_0371, PAS_chr3_0124, PAS_chr3_0317, PAS_chr3_0467, PAS_chr3_0252, PAS_chr4_0167

Subsystem: Sterol Metabolism